One subsystem of Lahtvee2016 - Automatically generated model for S. cerevisiae - osmo600_2 (BioModels MODEL1511100016), a genome-scale metabolic model of Saccharomyces cerevisiae: 3 reactions.

- thiamin monophosphate + H2O => thiamin + phosphate in the cytosol. (DL)-glycerol-3-phosphatase 2 (EC 3.1.3.-), no gene assigned.
- ATP + thiamin => AMP + thiamin diphosphate in the cytosol. Thiamine pyrophosphokinase (EC 2.7.6.2), no gene assigned.
- ATP + thiamin monophosphate <=> ADP + thiamin diphosphate in the cytosol. Thiamin phosphate kinase (EC 2.7.4.16), no gene assigned.

Subsystem: Thiamine (vitamin B1) metabolism